One subsystem of Mada85 (Talon-Jost/SynCom), a genome-scale metabolic model of an organism or community that the file does not name: 63 reactions and 23 genes.

1. 2,5-dioxopentanoate:NADP+ 5-oxidoreductase, EC 1.2.1.26
   H2O + NADP + 2,5-Dioxopentanoate <-> 2 H+ + 2-Oxoglutarate + NADPH  (cytosol)
   Genes: gnl_DSMZ_unitig_0_quiver_consensus_1029169_1030584 or gnl_DSMZ_unitig_0_quiver_consensus_1041506_1042924 or gnl_DSMZ_unitig_0_quiver_consensus_1611197_1609722 or gnl_DSMZ_unitig_0_quiver_consensus_2522823_2521333 or gnl_DSMZ_unitig_0_quiver_consensus_2972428_2973930 or gnl_DSMZ_unitig_0_quiver_consensus_3159363_3157924 or gnl_DSMZ_unitig_0_quiver_consensus_3275098_3273671

2. Acetaldehyde:NAD+ oxidoreductase, EC 1.2.1.5
   H2O + NAD + Acetaldehyde -> 2 H+ + NADH + Acetate  (cytosol)
   Genes: gnl_DSMZ_unitig_0_quiver_consensus_1029169_1030602 or gnl_DSMZ_unitig_0_quiver_consensus_1041506_1042924 or gnl_DSMZ_unitig_0_quiver_consensus_1611197_1609722 or gnl_DSMZ_unitig_0_quiver_consensus_2522847_2521372 or gnl_DSMZ_unitig_0_quiver_consensus_2972428_2973930 or gnl_DSMZ_unitig_0_quiver_consensus_3159363_3157924

3. 3-aminopropanal:NAD+ oxidoreductase, EC 1.2.1.19, 1.5.1.35
   2 H+ + NADH + beta-Alanine <-> H2O + NAD + 3-Aminopropanal  (cytosol)
   Genes: gnl_DSMZ_unitig_0_quiver_consensus_1029175_1030575 or gnl_DSMZ_unitig_0_quiver_consensus_1041506_1042924 or gnl_DSMZ_unitig_0_quiver_consensus_1611197_1609722 or gnl_DSMZ_unitig_0_quiver_consensus_2522847_2521372 or gnl_DSMZ_unitig_0_quiver_consensus_2972428_2973930 or gnl_DSMZ_unitig_0_quiver_consensus_3159363_3157924

4. Butanoate:CoA ligase (AMP-forming), EC 6.2.1.2, 6.2.1.3
   ATP + CoA + Butyrate -> PPi + H+ + AMP + Butyryl-CoA  (cytosol)
   Genes: gnl_DSMZ_unitig_0_quiver_consensus_1211454_1209952 or gnl_DSMZ_unitig_0_quiver_consensus_3286483_3284906 or gnl_DSMZ_unitig_0_quiver_consensus_3289985_3288405 or gnl_DSMZ_unitig_0_quiver_consensus_516706_518142 or gnl_DSMZ_unitig_0_quiver_consensus_912892_911357

5. hexadecanoyl-CoA:NADP+ trans-2-oxidoreductase, EC 1.3.1.8
   H+ + NADPH + (2E)-Hexadecenoyl-CoA -> NADP + Palmitoyl-CoA  (cytosol)
   Genes: gnl_DSMZ_unitig_0_quiver_consensus_2367117_2365975

6. Palmitate:CoA ligase (AMP-forming), EC 6.2.1.2, 6.2.1.3
   ATP + CoA + Palmitate -> PPi + H+ + AMP + Palmitoyl-CoA  (cytosol)
   Genes: gnl_DSMZ_unitig_0_quiver_consensus_1211454_1209952 or gnl_DSMZ_unitig_0_quiver_consensus_3286483_3284906 or gnl_DSMZ_unitig_0_quiver_consensus_3289985_3288405 or gnl_DSMZ_unitig_0_quiver_consensus_516706_518142 or gnl_DSMZ_unitig_0_quiver_consensus_912892_911357

7. D-Glyceraldehyde:NAD+ oxidoreductase, EC 1.2.1.3, 1.1.1.70
   H2O + NAD + D-Glyceraldehyde -> 2 H+ + NADH + Glycerate  (cytosol)
   Genes: gnl_DSMZ_unitig_0_quiver_consensus_1029169_1030584 or gnl_DSMZ_unitig_0_quiver_consensus_1041506_1042924 or gnl_DSMZ_unitig_0_quiver_consensus_1611197_1609722 or gnl_DSMZ_unitig_0_quiver_consensus_2972428_2973930 or gnl_DSMZ_unitig_0_quiver_consensus_3159363_3157924

8. 4-Aminobutyraldehyde:NAD+ oxidoreductase, EC 1.2.1.3, 1.1.1.70
   H2O + NADP + 4-Aminobutanal -> 2 H+ + NADPH + GABA  (cytosol)
   Genes: gnl_DSMZ_unitig_0_quiver_consensus_1029169_1030584 or gnl_DSMZ_unitig_0_quiver_consensus_1041506_1042924 or gnl_DSMZ_unitig_0_quiver_consensus_1611197_1609722 or gnl_DSMZ_unitig_0_quiver_consensus_2972428_2973930 or gnl_DSMZ_unitig_0_quiver_consensus_3159363_3157924

9. hexadecanal:NADP+ delta2-oxidoreductase, EC 1.3.1.27
   H+ + NADPH + 2-trans-Hexadecenal -> NADP + Hexadecanal  (cytosol)
   Genes: gnl_DSMZ_unitig_0_quiver_consensus_187442_186456 or gnl_DSMZ_unitig_0_quiver_consensus_2070053_2068905 or gnl_DSMZ_unitig_0_quiver_consensus_3012273_3010807 or gnl_DSMZ_unitig_0_quiver_consensus_511979_512977

10. 4-aminobutanal:NAD+ 1-oxidoreductase, EC 1.2.1.19, 1.5.1.35
   H2O + NAD + 4-Aminobutanal -> 2 H+ + NADH + GABA  (cytosol)
   Genes: gnl_DSMZ_unitig_0_quiver_consensus_1029175_1030575 or gnl_DSMZ_unitig_0_quiver_consensus_1041506_1042924 or gnl_DSMZ_unitig_0_quiver_consensus_1611197_1609722 or gnl_DSMZ_unitig_0_quiver_consensus_2972428_2973930 or gnl_DSMZ_unitig_0_quiver_consensus_3159363_3157924

11. Indole-3-acetaldehyde:NAD+ oxidoreductase, EC 1.2.1.3, 1.1.1.70
   H2O + NAD + Indoleacetaldehyde <-> 2 H+ + NADH + Indoleacetate  (cytosol)
   Genes: gnl_DSMZ_unitig_0_quiver_consensus_1029169_1030584 or gnl_DSMZ_unitig_0_quiver_consensus_1041506_1042924 or gnl_DSMZ_unitig_0_quiver_consensus_1611197_1609722 or gnl_DSMZ_unitig_0_quiver_consensus_2972428_2973930 or gnl_DSMZ_unitig_0_quiver_consensus_3159363_3157924

12. 2-Propyn-1-al:NAD+ oxidoreductase, EC 1.2.1.3, 1.1.1.70
   H2O + NAD + 2-Propyn-1-al <-> 2 H+ + NADH + Propynoate  (cytosol)
   Genes: gnl_DSMZ_unitig_0_quiver_consensus_1029169_1030584 or gnl_DSMZ_unitig_0_quiver_consensus_1041506_1042924 or gnl_DSMZ_unitig_0_quiver_consensus_1611197_1609722 or gnl_DSMZ_unitig_0_quiver_consensus_2972428_2973930 or gnl_DSMZ_unitig_0_quiver_consensus_3159363_3157924

13. D-Glucuronolactone:NAD+ oxidoreductase, EC 1.2.1.3, 1.1.1.70
   2 H2O + NAD + Glucurone -> 3 H+ + NADH + D-Glucarate  (cytosol)
   Genes: gnl_DSMZ_unitig_0_quiver_consensus_1029169_1030584 or gnl_DSMZ_unitig_0_quiver_consensus_1041506_1042924 or gnl_DSMZ_unitig_0_quiver_consensus_1611197_1609722 or gnl_DSMZ_unitig_0_quiver_consensus_2972428_2973930 or gnl_DSMZ_unitig_0_quiver_consensus_3159363_3157924

14. 4-Trimethylammoniobutanal:NAD+ 1-oxidoreductase, EC 1.2.1.47
   H2O + NAD + 4-Trimethylammoniobutanal <-> 2 H+ + NADH + gamma-butyrobetaine  (cytosol)
   Genes: gnl_DSMZ_unitig_0_quiver_consensus_1029169_1030584 or gnl_DSMZ_unitig_0_quiver_consensus_1041464_1042942 or gnl_DSMZ_unitig_0_quiver_consensus_1611203_1609761 or gnl_DSMZ_unitig_0_quiver_consensus_2522823_2521333 or gnl_DSMZ_unitig_0_quiver_consensus_2972428_2973930 or gnl_DSMZ_unitig_0_quiver_consensus_3159330_3157921 or gnl_DSMZ_unitig_0_quiver_consensus_3275098_3273671

15. 3,4-Dihydroxyphenylacetaldehyde:NAD+ oxidoreductase, EC 1.2.1.29
   H2O + NAD + Protocatechuatealdehyde <-> 2 H+ + NADH + Homoprotocatechuate  (cytosol)
   Genes: gnl_DSMZ_unitig_0_quiver_consensus_1029169_1030602 or gnl_DSMZ_unitig_0_quiver_consensus_1041506_1042924 or gnl_DSMZ_unitig_0_quiver_consensus_1611197_1609722 or gnl_DSMZ_unitig_0_quiver_consensus_2522847_2521372 or gnl_DSMZ_unitig_0_quiver_consensus_2972428_2973930 or gnl_DSMZ_unitig_0_quiver_consensus_3159363_3157924

16. trans-Oct-2-enoyl-CoA reductase, EC 1.3.1.8
   H+ + NADPH + (2E)-Octenoyl-CoA -> NADP + Octanoyl-CoA  (cytosol)
   Genes: gnl_DSMZ_unitig_0_quiver_consensus_2367117_2365975

17. trans-Dodec-2-enoyl-CoA reductase, EC 1.3.1.8
   H+ + NADPH + (2E)-Dodecenoyl-CoA -> NADP + Lauroyl-CoA  (cytosol)
   Genes: gnl_DSMZ_unitig_0_quiver_consensus_2367117_2365975

18. (S)-Methylmalonate semialdehyde:NAD+ oxidoreductase, EC 1.2.1.3, 1.1.1.70
   H2O + NAD + 3-Oxo-2-methylpropanoate <-> 2 H+ + NADH + Methylmalonate  (cytosol)
   Genes: gnl_DSMZ_unitig_0_quiver_consensus_1029169_1030584 or gnl_DSMZ_unitig_0_quiver_consensus_1041506_1042924 or gnl_DSMZ_unitig_0_quiver_consensus_1611197_1609722 or gnl_DSMZ_unitig_0_quiver_consensus_2972428_2973930 or gnl_DSMZ_unitig_0_quiver_consensus_3159363_3157924

19. trans-Tetradec-2-enoyl-CoA reductase, EC 1.3.1.8
   H+ + NADPH + (2E)-Tetradecenoyl-CoA -> NADP + Myristoyl-CoA  (cytosol)
   Genes: gnl_DSMZ_unitig_0_quiver_consensus_2367117_2365975

20. Imidazole acetaldehyde:NAD+ oxidoreductase, EC 1.2.1.3, 1.1.1.70
   H2O + NAD + Imidazole acetaldehyde <-> 2 H+ + NADH + 4-Imidazoleacetate  (cytosol)
   Genes: gnl_DSMZ_unitig_0_quiver_consensus_1029169_1030584 or gnl_DSMZ_unitig_0_quiver_consensus_1041506_1042924 or gnl_DSMZ_unitig_0_quiver_consensus_1611197_1609722 or gnl_DSMZ_unitig_0_quiver_consensus_2972428_2973930 or gnl_DSMZ_unitig_0_quiver_consensus_3159363_3157924

21. 3alpha,7alpha-Dihydroxy-5beta-cholestan-26-al:NAD+ oxidoreductase, EC 1.2.1.3, 1.1.1.70
   H2O + NAD + 3alpha,7alpha-Dihydroxy-5beta-cholestan-26-al <-> 2 H+ + NADH + 3alpha,7alpha-Dihydroxy-5beta-cholestanate  (cytosol)
   Genes: gnl_DSMZ_unitig_0_quiver_consensus_1029169_1030584 or gnl_DSMZ_unitig_0_quiver_consensus_1041506_1042924 or gnl_DSMZ_unitig_0_quiver_consensus_1611197_1609722 or gnl_DSMZ_unitig_0_quiver_consensus_2972428_2973930 or gnl_DSMZ_unitig_0_quiver_consensus_3159363_3157924

22. trans-Dec-2-enoyl-CoA reductase, EC 1.3.1.8
   H+ + NADPH + (2E)-Decenoyl-CoA -> NADP + Decanoyl-CoA  (cytosol)
   Genes: gnl_DSMZ_unitig_0_quiver_consensus_2367117_2365975

23. 3,4-Dihydroxymandelaldehyde:NAD+ oxidoreductase, EC 1.2.1.5
   H2O + NAD + 3,4-Dihydroxymandelaldehyde <-> 2 H+ + NADH + Dihydroxymandelic acid  (cytosol)
   Genes: gnl_DSMZ_unitig_0_quiver_consensus_1029169_1030602 or gnl_DSMZ_unitig_0_quiver_consensus_1041506_1042924 or gnl_DSMZ_unitig_0_quiver_consensus_1611197_1609722 or gnl_DSMZ_unitig_0_quiver_consensus_2522847_2521372 or gnl_DSMZ_unitig_0_quiver_consensus_2972428_2973930 or gnl_DSMZ_unitig_0_quiver_consensus_3159363_3157924

24. 3-Methoxy-4-hydroxyphenylglycolaldehyde:NAD+ oxidoreductase, EC 1.2.1.5
   H2O + NAD + 3-Methoxy-4-hydroxyphenylglycolaldehyde <-> 2 H+ + NADH + Vanillylmandelic acid  (cytosol)
   Genes: gnl_DSMZ_unitig_0_quiver_consensus_1029169_1030602 or gnl_DSMZ_unitig_0_quiver_consensus_1041506_1042924 or gnl_DSMZ_unitig_0_quiver_consensus_1611197_1609722 or gnl_DSMZ_unitig_0_quiver_consensus_2522847_2521372 or gnl_DSMZ_unitig_0_quiver_consensus_2972428_2973930 or gnl_DSMZ_unitig_0_quiver_consensus_3159363_3157924

25. 5-Hydroxyindoleacetaldehyde:NAD+ oxidoreductase, EC 1.2.1.3, 1.1.1.70
   H2O + NAD + 5-Hydroxyindoleacetaldehyde <-> 2 H+ + NADH + 5-Hydroxyindoleacetate  (cytosol)
   Genes: gnl_DSMZ_unitig_0_quiver_consensus_1029169_1030584 or gnl_DSMZ_unitig_0_quiver_consensus_1041506_1042924 or gnl_DSMZ_unitig_0_quiver_consensus_1611197_1609722 or gnl_DSMZ_unitig_0_quiver_consensus_2972428_2973930 or gnl_DSMZ_unitig_0_quiver_consensus_3159363_3157924

26. N4-Acetylaminobutanal:NAD+ oxidoreductase, EC 1.2.1.3, 1.1.1.70
   H2O + NAD + N4-Acetylaminobutanal <-> 2 H+ + NADH + 4-Acetamidobutanoate  (cytosol)
   Genes: gnl_DSMZ_unitig_0_quiver_consensus_1029169_1030584 or gnl_DSMZ_unitig_0_quiver_consensus_1041506_1042924 or gnl_DSMZ_unitig_0_quiver_consensus_1611197_1609722 or gnl_DSMZ_unitig_0_quiver_consensus_2972428_2973930 or gnl_DSMZ_unitig_0_quiver_consensus_3159363_3157924

27. Chloroacetaldehyde:NAD+ oxidoreductase, EC 1.2.1.3, 1.1.1.70
   H2O + NAD + 2-Chloroethanal <-> 2 H+ + NADH + Chloroacetic acid  (cytosol)
   Genes: gnl_DSMZ_unitig_0_quiver_consensus_1029169_1030584 or gnl_DSMZ_unitig_0_quiver_consensus_1041506_1042924 or gnl_DSMZ_unitig_0_quiver_consensus_1611197_1609722 or gnl_DSMZ_unitig_0_quiver_consensus_2972428_2973930 or gnl_DSMZ_unitig_0_quiver_consensus_3159363_3157924

28. Aldehyde:NAD+ oxidoreductase, EC 1.2.1.3, 1.1.1.70
   H2O + NAD + Perillaldehyde <-> 2 H+ + NADH + Perillic acid  (cytosol)
   Genes: gnl_DSMZ_unitig_0_quiver_consensus_1029169_1030584 or gnl_DSMZ_unitig_0_quiver_consensus_1041506_1042924 or gnl_DSMZ_unitig_0_quiver_consensus_1611197_1609722 or gnl_DSMZ_unitig_0_quiver_consensus_2972428_2973930 or gnl_DSMZ_unitig_0_quiver_consensus_3159363_3157924

29. trans-Hex-2-enoyl-CoA reductase, EC 1.3.1.8
   H+ + NADPH + (2E)-Hexenoyl-CoA -> NADP + Hexanoyl-CoA  (cytosol)
   Genes: gnl_DSMZ_unitig_0_quiver_consensus_2367117_2365975

30. FACOAL140(ISO), EC 6.2.1.2, 6.2.1.3
   ATP + CoA + fa1 -> PPi + AMP + fa1coa  (cytosol)
   Genes: gnl_DSMZ_unitig_0_quiver_consensus_1211454_1209952 or gnl_DSMZ_unitig_0_quiver_consensus_3286483_3284906 or gnl_DSMZ_unitig_0_quiver_consensus_3289985_3288405 or gnl_DSMZ_unitig_0_quiver_consensus_516706_518142 or gnl_DSMZ_unitig_0_quiver_consensus_912892_911357

31. FACOAL150(anteiso), EC 6.2.1.2, 6.2.1.3
   ATP + CoA + fa4 -> PPi + AMP + fa4coa  (cytosol)
   Genes: gnl_DSMZ_unitig_0_quiver_consensus_1211454_1209952 or gnl_DSMZ_unitig_0_quiver_consensus_3286483_3284906 or gnl_DSMZ_unitig_0_quiver_consensus_3289985_3288405 or gnl_DSMZ_unitig_0_quiver_consensus_516706_518142 or gnl_DSMZ_unitig_0_quiver_consensus_912892_911357

32. FACOAL150(ISO), EC 6.2.1.2, 6.2.1.3
   ATP + CoA + fa3 -> PPi + AMP + fa3coa  (cytosol)
   Genes: gnl_DSMZ_unitig_0_quiver_consensus_1211454_1209952 or gnl_DSMZ_unitig_0_quiver_consensus_3286483_3284906 or gnl_DSMZ_unitig_0_quiver_consensus_3289985_3288405 or gnl_DSMZ_unitig_0_quiver_consensus_516706_518142 or gnl_DSMZ_unitig_0_quiver_consensus_912892_911357

33. FACOAL160(ISO), EC 6.2.1.2, 6.2.1.3
   ATP + CoA + fa6 -> PPi + AMP + fa6coa  (cytosol)
   Genes: gnl_DSMZ_unitig_0_quiver_consensus_1211454_1209952 or gnl_DSMZ_unitig_0_quiver_consensus_3286483_3284906 or gnl_DSMZ_unitig_0_quiver_consensus_3289985_3288405 or gnl_DSMZ_unitig_0_quiver_consensus_516706_518142 or gnl_DSMZ_unitig_0_quiver_consensus_912892_911357

34. FACOAL170(anteiso), EC 6.2.1.2, 6.2.1.3
   ATP + CoA + fa12 -> PPi + AMP + fa12coa  (cytosol)
   Genes: gnl_DSMZ_unitig_0_quiver_consensus_1211454_1209952 or gnl_DSMZ_unitig_0_quiver_consensus_3286483_3284906 or gnl_DSMZ_unitig_0_quiver_consensus_3289985_3288405 or gnl_DSMZ_unitig_0_quiver_consensus_516706_518142 or gnl_DSMZ_unitig_0_quiver_consensus_912892_911357

35. FACOAL170(ISO), EC 6.2.1.2, 6.2.1.3
   ATP + CoA + fa11 -> PPi + AMP + fa11coa  (cytosol)
   Genes: gnl_DSMZ_unitig_0_quiver_consensus_1211454_1209952 or gnl_DSMZ_unitig_0_quiver_consensus_3286483_3284906 or gnl_DSMZ_unitig_0_quiver_consensus_3289985_3288405 or gnl_DSMZ_unitig_0_quiver_consensus_516706_518142 or gnl_DSMZ_unitig_0_quiver_consensus_912892_911357

36. acyl-coenzyme A ligase, EC 6.2.1.2, 6.2.1.3
   ATP + CoA + Myristic acid -> PPi + H+ + AMP + Myristoyl-CoA  (cytosol)
   Genes: gnl_DSMZ_unitig_0_quiver_consensus_1211454_1209952 or gnl_DSMZ_unitig_0_quiver_consensus_3286483_3284906 or gnl_DSMZ_unitig_0_quiver_consensus_3289985_3288405 or gnl_DSMZ_unitig_0_quiver_consensus_516706_518142 or gnl_DSMZ_unitig_0_quiver_consensus_912892_911357

37. fatty-acid-CoA ligase (decanoate transport via vectoral Co-A coupling), EC 6.2.1.2, 6.2.1.3
   ATP [cytosol] + CoA [cytosol] + H+ [extracellular space] + Decanoate [extracellular space] -> PPi [cytosol] + 2 H+ [cytosol] + AMP [cytosol] + Decanoyl-CoA [cytosol]
   Genes: gnl_DSMZ_unitig_0_quiver_consensus_1211454_1209952 or gnl_DSMZ_unitig_0_quiver_consensus_3286483_3284906 or gnl_DSMZ_unitig_0_quiver_consensus_3289985_3288405 or gnl_DSMZ_unitig_0_quiver_consensus_516706_518142 or gnl_DSMZ_unitig_0_quiver_consensus_912892_911357

38. fatty-acid-CoA ligase (dodecanoate transport via vectoral Co-A coupling), EC 6.2.1.2, 6.2.1.3
   ATP [cytosol] + CoA [cytosol] + H+ [extracellular space] + ddca [extracellular space] -> PPi [cytosol] + 2 H+ [cytosol] + AMP [cytosol] + Lauroyl-CoA [cytosol]
   Genes: gnl_DSMZ_unitig_0_quiver_consensus_1211454_1209952 or gnl_DSMZ_unitig_0_quiver_consensus_3286483_3284906 or gnl_DSMZ_unitig_0_quiver_consensus_3289985_3288405 or gnl_DSMZ_unitig_0_quiver_consensus_516706_518142 or gnl_DSMZ_unitig_0_quiver_consensus_912892_911357

39. fatty-acid-CoA ligase (tetradecanoate transport via vectoral Co-A coupling), EC 6.2.1.2, 6.2.1.3
   ATP [cytosol] + CoA [cytosol] + H+ [extracellular space] + Myristic acid [extracellular space] -> PPi [cytosol] + 2 H+ [cytosol] + AMP [cytosol] + Myristoyl-CoA [cytosol]
   Genes: gnl_DSMZ_unitig_0_quiver_consensus_1211454_1209952 or gnl_DSMZ_unitig_0_quiver_consensus_3286483_3284906 or gnl_DSMZ_unitig_0_quiver_consensus_3289985_3288405 or gnl_DSMZ_unitig_0_quiver_consensus_516706_518142 or gnl_DSMZ_unitig_0_quiver_consensus_912892_911357

40. fatty-acid-CoA ligase (tetradecenoate transport via vectoral Co-A coupling), EC 6.2.1.2, 6.2.1.3
   ATP [cytosol] + CoA [cytosol] + H+ [extracellular space] + tetradecenoate [extracellular space] -> PPi [cytosol] + H+ [cytosol] + AMP [cytosol] + Tetradecenoyl-CoA [cytosol]
   Genes: gnl_DSMZ_unitig_0_quiver_consensus_1211454_1209952 or gnl_DSMZ_unitig_0_quiver_consensus_3286483_3284906 or gnl_DSMZ_unitig_0_quiver_consensus_3289985_3288405 or gnl_DSMZ_unitig_0_quiver_consensus_516706_518142 or gnl_DSMZ_unitig_0_quiver_consensus_912892_911357

41. fatty-acid-CoA ligase (hexadecanoate transport via vectoral Co-A coupling), EC 6.2.1.2, 6.2.1.3
   ATP [cytosol] + CoA [cytosol] + H+ [extracellular space] + Palmitate [extracellular space] -> PPi [cytosol] + 2 H+ [cytosol] + AMP [cytosol] + Palmitoyl-CoA [cytosol]
   Genes: gnl_DSMZ_unitig_0_quiver_consensus_1211454_1209952 or gnl_DSMZ_unitig_0_quiver_consensus_3286483_3284906 or gnl_DSMZ_unitig_0_quiver_consensus_3289985_3288405 or gnl_DSMZ_unitig_0_quiver_consensus_516706_518142 or gnl_DSMZ_unitig_0_quiver_consensus_912892_911357

42. fatty-acid-CoA ligase (hexadecenoate transport via vectoral Co-A coupling), EC 6.2.1.2, 6.2.1.3
   ATP [cytosol] + CoA [cytosol] + H+ [extracellular space] + hexadecenoate [extracellular space] -> PPi [cytosol] + H+ [cytosol] + AMP [cytosol] + Hexadecenoyl-CoA [cytosol]
   Genes: gnl_DSMZ_unitig_0_quiver_consensus_1211454_1209952 or gnl_DSMZ_unitig_0_quiver_consensus_3286483_3284906 or gnl_DSMZ_unitig_0_quiver_consensus_3289985_3288405 or gnl_DSMZ_unitig_0_quiver_consensus_516706_518142 or gnl_DSMZ_unitig_0_quiver_consensus_912892_911357

43. fatty-acid-CoA ligase (octadecanoate transport via vectoral Co-A coupling), EC 6.2.1.2, 6.2.1.3
   ATP [cytosol] + CoA [cytosol] + H+ [extracellular space] + ocdca [extracellular space] -> PPi [cytosol] + 2 H+ [cytosol] + AMP [cytosol] + strcoa [cytosol]
   Genes: gnl_DSMZ_unitig_0_quiver_consensus_1211454_1209952 or gnl_DSMZ_unitig_0_quiver_consensus_3286483_3284906 or gnl_DSMZ_unitig_0_quiver_consensus_3289985_3288405 or gnl_DSMZ_unitig_0_quiver_consensus_516706_518142 or gnl_DSMZ_unitig_0_quiver_consensus_912892_911357

44. fatty-acid-CoA ligase (octadecenoate transport via vectoral Co-A coupling), EC 6.2.1.2, 6.2.1.3
   ATP [cytosol] + CoA [cytosol] + H+ [extracellular space] + octadecenoate [extracellular space] -> PPi [cytosol] + H+ [cytosol] + AMP [cytosol] + Octadecenoyl-CoA [cytosol]
   Genes: gnl_DSMZ_unitig_0_quiver_consensus_1211454_1209952 or gnl_DSMZ_unitig_0_quiver_consensus_3286483_3284906 or gnl_DSMZ_unitig_0_quiver_consensus_3289985_3288405 or gnl_DSMZ_unitig_0_quiver_consensus_516706_518142 or gnl_DSMZ_unitig_0_quiver_consensus_912892_911357

45. fatty-acid-CoA ligase (hexanoate transport via vectoral Co-A coupling), EC 6.2.1.2, 6.2.1.3
   ATP [cytosol] + CoA [cytosol] + H+ [extracellular space] + Hexanoate [extracellular space] -> PPi [cytosol] + 2 H+ [cytosol] + AMP [cytosol] + Hexanoyl-CoA [cytosol]
   Genes: gnl_DSMZ_unitig_0_quiver_consensus_1211454_1209952 or gnl_DSMZ_unitig_0_quiver_consensus_3286483_3284906 or gnl_DSMZ_unitig_0_quiver_consensus_3289985_3288405 or gnl_DSMZ_unitig_0_quiver_consensus_516706_518142 or gnl_DSMZ_unitig_0_quiver_consensus_912892_911357

46. fatty-acid-CoA ligase (octanoate transport via vectoral Co-A coupling), EC 6.2.1.2, 6.2.1.3
   ATP [cytosol] + CoA [cytosol] + H+ [extracellular space] + octanoate [extracellular space] -> PPi [cytosol] + 2 H+ [cytosol] + AMP [cytosol] + Octanoyl-CoA [cytosol]
   Genes: gnl_DSMZ_unitig_0_quiver_consensus_1211454_1209952 or gnl_DSMZ_unitig_0_quiver_consensus_3286483_3284906 or gnl_DSMZ_unitig_0_quiver_consensus_3289985_3288405 or gnl_DSMZ_unitig_0_quiver_consensus_516706_518142 or gnl_DSMZ_unitig_0_quiver_consensus_912892_911357

47. fatty-acid--CoA ligase (octadecynoate), EC 6.2.1.2, 6.2.1.3
   ATP + CoA + octadecynoate -> PPi + AMP + Octadecynoyl-CoA  (cytosol)
   Genes: gnl_DSMZ_unitig_0_quiver_consensus_1211454_1209952 or gnl_DSMZ_unitig_0_quiver_consensus_3286483_3284906 or gnl_DSMZ_unitig_0_quiver_consensus_3289985_3288405 or gnl_DSMZ_unitig_0_quiver_consensus_516706_518142 or gnl_DSMZ_unitig_0_quiver_consensus_912892_911357

48. acyl-coenzyme A ligase, EC 6.2.1.2, 6.2.1.3
   ATP + CoA + ocdca -> PPi + H+ + AMP + strcoa  (cytosol)
   Genes: gnl_DSMZ_unitig_0_quiver_consensus_1211454_1209952 or gnl_DSMZ_unitig_0_quiver_consensus_3286483_3284906 or gnl_DSMZ_unitig_0_quiver_consensus_3289985_3288405 or gnl_DSMZ_unitig_0_quiver_consensus_516706_518142 or gnl_DSMZ_unitig_0_quiver_consensus_912892_911357

49. acyl-coenzyme A ligase, EC 6.2.1.2, 6.2.1.3
   ATP + CoA + ddca -> PPi + H+ + AMP + Lauroyl-CoA  (cytosol)
   Genes: gnl_DSMZ_unitig_0_quiver_consensus_1211454_1209952 or gnl_DSMZ_unitig_0_quiver_consensus_3286483_3284906 or gnl_DSMZ_unitig_0_quiver_consensus_3289985_3288405 or gnl_DSMZ_unitig_0_quiver_consensus_516706_518142 or gnl_DSMZ_unitig_0_quiver_consensus_912892_911357

50. fatty-acid--CoA ligase (decanoate), peroxisomal, EC 6.2.1.2, 6.2.1.3
   ATP + CoA + Decanoate -> PPi + H+ + AMP + Decanoyl-CoA  (cytosol)
   Genes: gnl_DSMZ_unitig_0_quiver_consensus_1211454_1209952 or gnl_DSMZ_unitig_0_quiver_consensus_3286483_3284906 or gnl_DSMZ_unitig_0_quiver_consensus_3289985_3288405 or gnl_DSMZ_unitig_0_quiver_consensus_516706_518142 or gnl_DSMZ_unitig_0_quiver_consensus_912892_911357

51. 1-octanal dehydrogenase (NAD+), EC 1.2.1.3, 1.1.1.70
   H2O + NAD + octanal <-> 2 H+ + NADH + octanoate  (cytosol)
   Genes: gnl_DSMZ_unitig_0_quiver_consensus_1029169_1030584 or gnl_DSMZ_unitig_0_quiver_consensus_1041506_1042924 or gnl_DSMZ_unitig_0_quiver_consensus_1611197_1609722 or gnl_DSMZ_unitig_0_quiver_consensus_2972428_2973930 or gnl_DSMZ_unitig_0_quiver_consensus_3159363_3157924

52. octanoyl-CoA ligase, EC 6.2.1.2, 6.2.1.3
   ATP + CoA + octanoate -> PPi + H+ + AMP + Octanoyl-CoA  (cytosol)
   Genes: gnl_DSMZ_unitig_0_quiver_consensus_1211454_1209952 or gnl_DSMZ_unitig_0_quiver_consensus_3286483_3284906 or gnl_DSMZ_unitig_0_quiver_consensus_3289985_3288405 or gnl_DSMZ_unitig_0_quiver_consensus_516706_518142 or gnl_DSMZ_unitig_0_quiver_consensus_912892_911357

53. fatty aldehyde dehydrogenase, EC 1.2.1.3, 1.1.1.70
   H2O + NAD + 1-Octanal <-> 2 H+ + NADH + octanoate  (cytosol)
   Genes: gnl_DSMZ_unitig_0_quiver_consensus_1029169_1030584 or gnl_DSMZ_unitig_0_quiver_consensus_1041506_1042924 or gnl_DSMZ_unitig_0_quiver_consensus_1611197_1609722 or gnl_DSMZ_unitig_0_quiver_consensus_2972428_2973930 or gnl_DSMZ_unitig_0_quiver_consensus_3159363_3157924

54. fatty-acid--CoA ligase (Iso-C16:1), EC 6.2.1.2, 6.2.1.3
   ATP + CoA + Fatty acid (Iso-C16:1) <-> PPi + H+ + AMP + Iso-C16:1 CoA  (cytosol)
   Genes: gnl_DSMZ_unitig_0_quiver_consensus_1211454_1209952 or gnl_DSMZ_unitig_0_quiver_consensus_3286483_3284906 or gnl_DSMZ_unitig_0_quiver_consensus_3289985_3288405 or gnl_DSMZ_unitig_0_quiver_consensus_516706_518142 or gnl_DSMZ_unitig_0_quiver_consensus_912892_911357

55. fatty-acid--CoA ligase (anteiso-C17:1), EC 6.2.1.2, 6.2.1.3
   ATP + CoA + Fatty acid (Anteiso-C17:1) <-> PPi + H+ + AMP + Anteiso-C17:1 CoA  (cytosol)
   Genes: gnl_DSMZ_unitig_0_quiver_consensus_1211454_1209952 or gnl_DSMZ_unitig_0_quiver_consensus_3286483_3284906 or gnl_DSMZ_unitig_0_quiver_consensus_3289985_3288405 or gnl_DSMZ_unitig_0_quiver_consensus_516706_518142 or gnl_DSMZ_unitig_0_quiver_consensus_912892_911357

56. fatty-acid--CoA ligase (Iso-C17:1), EC 6.2.1.2, 6.2.1.3
   ATP + CoA + Fatty acid (Iso-C17:1) <-> PPi + H+ + AMP + Iso-C17:1 CoA  (cytosol)
   Genes: gnl_DSMZ_unitig_0_quiver_consensus_1211454_1209952 or gnl_DSMZ_unitig_0_quiver_consensus_3286483_3284906 or gnl_DSMZ_unitig_0_quiver_consensus_3289985_3288405 or gnl_DSMZ_unitig_0_quiver_consensus_516706_518142 or gnl_DSMZ_unitig_0_quiver_consensus_912892_911357

57. fatty-acid--CoA ligase (Iso-C14:0), EC 6.2.1.2, 6.2.1.3
   ATP + CoA + fa1 -> PPi + AMP + Iso-C14:0 CoA  (cytosol)
   Genes: gnl_DSMZ_unitig_0_quiver_consensus_1211454_1209952 or gnl_DSMZ_unitig_0_quiver_consensus_3286483_3284906 or gnl_DSMZ_unitig_0_quiver_consensus_3289985_3288405 or gnl_DSMZ_unitig_0_quiver_consensus_516706_518142 or gnl_DSMZ_unitig_0_quiver_consensus_912892_911357

58. fatty-acid--CoA ligase (anteiso-C15:0), EC 6.2.1.2, 6.2.1.3
   ATP + CoA + fa4 -> PPi + AMP + Anteiso-C15:0 CoA  (cytosol)
   Genes: gnl_DSMZ_unitig_0_quiver_consensus_1211454_1209952 or gnl_DSMZ_unitig_0_quiver_consensus_3286483_3284906 or gnl_DSMZ_unitig_0_quiver_consensus_3289985_3288405 or gnl_DSMZ_unitig_0_quiver_consensus_516706_518142 or gnl_DSMZ_unitig_0_quiver_consensus_912892_911357

59. fatty-acid--CoA ligase (Iso-C15:0), EC 6.2.1.2, 6.2.1.3
   ATP + CoA + fa3 -> PPi + AMP + Iso-C15:0 CoA  (cytosol)
   Genes: gnl_DSMZ_unitig_0_quiver_consensus_1211454_1209952 or gnl_DSMZ_unitig_0_quiver_consensus_3286483_3284906 or gnl_DSMZ_unitig_0_quiver_consensus_3289985_3288405 or gnl_DSMZ_unitig_0_quiver_consensus_516706_518142 or gnl_DSMZ_unitig_0_quiver_consensus_912892_911357

60. fatty-acid--CoA ligase (Iso-C16:0), EC 6.2.1.2, 6.2.1.3
   ATP + CoA + fa6 -> PPi + AMP + Iso-C16:0 CoA  (cytosol)
   Genes: gnl_DSMZ_unitig_0_quiver_consensus_1211454_1209952 or gnl_DSMZ_unitig_0_quiver_consensus_3286483_3284906 or gnl_DSMZ_unitig_0_quiver_consensus_3289985_3288405 or gnl_DSMZ_unitig_0_quiver_consensus_516706_518142 or gnl_DSMZ_unitig_0_quiver_consensus_912892_911357

61. fatty-acid--CoA ligase (Iso-C17:0), EC 6.2.1.2, 6.2.1.3
   ATP + CoA + fa11 -> PPi + AMP + Iso-C17:0 CoA  (cytosol)
   Genes: gnl_DSMZ_unitig_0_quiver_consensus_1211454_1209952 or gnl_DSMZ_unitig_0_quiver_consensus_3286483_3284906 or gnl_DSMZ_unitig_0_quiver_consensus_3289985_3288405 or gnl_DSMZ_unitig_0_quiver_consensus_516706_518142 or gnl_DSMZ_unitig_0_quiver_consensus_912892_911357

62. acyl coa transferase (c18:1(c9)), EC 6.2.1.2, 6.2.1.3
   ATP + CoA + Oleate -> PPi + H+ + AMP + cis-octadec-9-enoyl-coa  (cytosol)
   Genes: gnl_DSMZ_unitig_0_quiver_consensus_1211454_1209952 or gnl_DSMZ_unitig_0_quiver_consensus_3286483_3284906 or gnl_DSMZ_unitig_0_quiver_consensus_3289985_3288405 or gnl_DSMZ_unitig_0_quiver_consensus_516706_518142 or gnl_DSMZ_unitig_0_quiver_consensus_912892_911357

63. 3-Butyn-1-al:NAD+ oxidoreductase, EC 1.2.1.3, 1.1.1.70
   H2O + NAD + 3-Butyn-1-al <-> 2 H+ + NADH + 3-Butynoate  (cytosol)
   Genes: gnl_DSMZ_unitig_0_quiver_consensus_1029169_1030584 or gnl_DSMZ_unitig_0_quiver_consensus_1041506_1042924 or gnl_DSMZ_unitig_0_quiver_consensus_1611197_1609722 or gnl_DSMZ_unitig_0_quiver_consensus_2972428_2973930 or gnl_DSMZ_unitig_0_quiver_consensus_3159363_3157924

Subsystem: sphingosine and sphingosine-1-phosphate metabolism